Cell Envelope Biosynthesis in an organism or community that the file does not name
Subsystem of azospira_genomic (mishakula-group/community_sampling), a genome-scale metabolic model of an organism or community that the file does not name. It holds 20 reactions and 17 genes.
The model file names no subsystems; reactions are grouped by the subsystem or pathway that their identifiers have in BiGG, VMH, KEGG or MetaCyc, so a group may be only a fragment of its pathway.

1. glutamate racemase (agri_rxn00193_agri_c0_agri_c), EC 5.1.1.3
   0.01 agri_rxn00193_agri_c0_agri_c upper bound [fraction_reaction] + L-Glutamate0 [agri_c] ⇌ D-Glutamate0 [agri_c] + 0.01 agri_rxn00193_agri_c0_agri_c lower bound [fraction_reaction]
   Genes: agri_NZ_CP026363_1_4073991_4073203
   KEGG R00260; MetaNetX MNXR100288

2. UDP-N-acetylmuramoyl-L-alanine:D-glutamate ligase(ADP-forming) (agri_rxn02008_agri_c0_agri_c), EC 6.3.2.9
   UDP-N-acetylmuramoyl-L-alanine0 [agri_c] + 0.01 agri_rxn02008_agri_c0_agri_c upper bound [fraction_reaction] + ATP0 [agri_c] + D-Glutamate0 [agri_c] → UDP-N-acetylmuramoyl-L-alanyl-D-glutamate0 [agri_c] + Phosphate0 [agri_c] + H+0 [agri_c] + ADP0 [agri_c]
   Genes: agri_NZ_CP026363_1_2381192_2382529
   KEGG R02783; MetaNetX MNXR105038

3. (3R)-3-Hydroxypalmitoyl-[acyl-carrier-protein]:NADP+ oxidoreductase (agri_rxn05336_agri_c0_agri_c), EC 2.3.1.86
   0.01 agri_rxn05336_agri_c0_agri_c upper bound [fraction_reaction] + NADP0 [agri_c] + R-3-hydroxypalmitoyl-acylarrierprotein-0 [agri_c] ⇌ 3-oxohexadecanoyl-acp0 [agri_c] + 0.01 agri_rxn05336_agri_c0_agri_c lower bound [fraction_reaction] + H+0 [agri_c] + NADPH0 [agri_c]
   Genes: agri_NZ_CP026363_1_2589518_2590252 or agri_NZ_CP026363_1_2911176_2912723 or agri_NZ_CP026363_1_3367119_3365518 or agri_NZ_CP026363_1_3782193_3780637 or agri_NZ_CP026363_1_4190191_4188536 or agri_NZ_CP026363_1_4273761_4272262
   KEGG R04543; MetaNetX MNXR94946

4. (3R)-3-Hydroxyhexanoyl-[acyl-carrier-protein]:NADP+ oxidoreductase (agri_rxn05337_agri_c0_agri_c), EC 2.3.1.86
   0.01 agri_rxn05337_agri_c0_agri_c upper bound [fraction_reaction] + NADP0 [agri_c] + D-3-Hydroxyhexanoyl-[acp]0 [agri_c] ⇌ 3-Oxohexanoyl-[acp]0 [agri_c] + 0.01 agri_rxn05337_agri_c0_agri_c lower bound [fraction_reaction] + H+0 [agri_c] + NADPH0 [agri_c]
   Genes: agri_NZ_CP026363_1_2589518_2590252 or agri_NZ_CP026363_1_2911176_2912723 or agri_NZ_CP026363_1_3367119_3365518 or agri_NZ_CP026363_1_3782193_3780637 or agri_NZ_CP026363_1_4190191_4188536 or agri_NZ_CP026363_1_4273761_4272262
   KEGG R04953; MetaNetX MNXR94952

5. (3R)-3-Hydroxydecanoyl-[acyl-carrier-protein]:NADP+ oxidoreductase (agri_rxn05338_agri_c0_agri_c), EC 2.3.1.86
   3-oxodecanoyl-acp0 [agri_c] + 0.01 agri_rxn05338_agri_c0_agri_c lower bound [fraction_reaction] + H+0 [agri_c] + NADPH0 [agri_c] → NADP0 [agri_c] + (R)-3-Hydroxydecanoyl-[acylarrier protein]0 [agri_c]
   Genes: agri_NZ_CP026363_1_2589518_2590252 or agri_NZ_CP026363_1_2911176_2912723 or agri_NZ_CP026363_1_3367119_3365518 or agri_NZ_CP026363_1_3782193_3780637 or agri_NZ_CP026363_1_4190191_4188536 or agri_NZ_CP026363_1_4273761_4272262
   KEGG R04534; MetaNetX MNXR94941

6. (3R)-3-Hydroxybutanoyl-[acyl-carrier-protein] hydro-lyase (agri_rxn05333_agri_c0_agri_c), EC 2.3.1.86
   (R)-3-Hydroxydecanoyl-[acylarrier protein]0 [agri_c] + 0.01 agri_rxn05333_agri_c0_agri_c upper bound [fraction_reaction] ⇌ 0.01 agri_rxn05333_agri_c0_agri_c lower bound [fraction_reaction] + H2O0 [agri_c] + (2E)-Decenoyl-[acp]0 [agri_c]
   Genes: agri_NZ_CP026363_1_1033863_1034276 or agri_NZ_CP026363_1_2911176_2912723 or agri_NZ_CP026363_1_3367119_3365518 or agri_NZ_CP026363_1_3782193_3780637 or agri_NZ_CP026363_1_4190191_4188536 or agri_NZ_CP026363_1_4273761_4272262
   KEGG R04535; MetaNetX MNXR94876

7. Palmitoyl-CoA hydrolase (agri_rxn00943_agri_c0_agri_c), EC 3.1.2.2
   Palmitoyl-CoA0 [agri_c] + 0.01 agri_rxn00943_agri_c0_agri_c upper bound [fraction_reaction] + H2O0 [agri_c] → Palmitate0 [agri_c] + H+0 [agri_c] + CoA0 [agri_c]
   KEGG R01274; MetaNetX MNXR99131

8. (3R)-3-Hydroxydodecanoyl-[acyl-carrier-protein]:NADP+ oxidoreductase (agri_rxn05340_agri_c0_agri_c), EC 2.3.1.86
   D-3-Hydroxydodecanoyl-[acp]0 [agri_c] + 0.01 agri_rxn05340_agri_c0_agri_c upper bound [fraction_reaction] + NADP0 [agri_c] ⇌ 3-oxododecanoyl-acp0 [agri_c] + 0.01 agri_rxn05340_agri_c0_agri_c lower bound [fraction_reaction] + H+0 [agri_c] + NADPH0 [agri_c]
   Genes: agri_NZ_CP026363_1_2589518_2590252 or agri_NZ_CP026363_1_2911176_2912723 or agri_NZ_CP026363_1_3367119_3365518 or agri_NZ_CP026363_1_3782193_3780637 or agri_NZ_CP026363_1_4190191_4188536 or agri_NZ_CP026363_1_4273761_4272262
   KEGG R04964; MetaNetX MNXR94942

9. (3R)-3-Hydroxyoctanoyl-[acyl-carrier-protein]:NADP+ oxidoreductase (agri_rxn05341_agri_c0_agri_c), EC 2.3.1.86
   0.01 agri_rxn05341_agri_c0_agri_c upper bound [fraction_reaction] + NADP0 [agri_c] + (R)-3-Hydroxyoctanoyl-[acylarrier protein]0 [agri_c] ⇌ 3-oxooctanoyl-acp0 [agri_c] + 0.01 agri_rxn05341_agri_c0_agri_c lower bound [fraction_reaction] + H+0 [agri_c] + NADPH0 [agri_c]
   Genes: agri_NZ_CP026363_1_2589518_2590252 or agri_NZ_CP026363_1_2911176_2912723 or agri_NZ_CP026363_1_3367119_3365518 or agri_NZ_CP026363_1_3782193_3780637 or agri_NZ_CP026363_1_4190191_4188536 or agri_NZ_CP026363_1_4273761_4272262
   KEGG R04536; MetaNetX MNXR94953

10. (3R)-3-Hydroxytetradecanoyl-[acyl-carrier-protein]:NADP+ oxidoreductase (agri_rxn05342_agri_c0_agri_c), EC 2.3.1.86
   0.01 agri_rxn05342_agri_c0_agri_c upper bound [fraction_reaction] + NADP0 [agri_c] + (R)-3-Hydroxytetradecanoyl-[acylarrier-protein]0 [agri_c] ⇌ 3-oxotetradecanoyl-acp0 [agri_c] + 0.01 agri_rxn05342_agri_c0_agri_c lower bound [fraction_reaction] + H+0 [agri_c] + NADPH0 [agri_c]
   Genes: agri_NZ_CP026363_1_2589518_2590252 or agri_NZ_CP026363_1_2911176_2912723 or agri_NZ_CP026363_1_3367119_3365518 or agri_NZ_CP026363_1_3782193_3780637 or agri_NZ_CP026363_1_4190191_4188536 or agri_NZ_CP026363_1_4273761_4272262
   KEGG R04566; MetaNetX MNXR94944

11. (3R)-3-Hydroxybutanoyl-[acyl-carrier-protein] hydro-lyase (agri_rxn05330_agri_c0_agri_c), EC 2.3.1.86
   D-3-Hydroxyhexanoyl-[acp]0 [agri_c] + 0.01 agri_rxn05330_agri_c0_agri_c upper bound [fraction_reaction] ⇌ 0.01 agri_rxn05330_agri_c0_agri_c lower bound [fraction_reaction] + H2O0 [agri_c] + (2E)-Hexenoyl-[acp]0 [agri_c]
   Genes: agri_NZ_CP026363_1_1033863_1034276 or agri_NZ_CP026363_1_2911176_2912723 or agri_NZ_CP026363_1_3367119_3365518 or agri_NZ_CP026363_1_3782193_3780637 or agri_NZ_CP026363_1_4190191_4188536 or agri_NZ_CP026363_1_4273761_4272262
   KEGG R04954; MetaNetX MNXR94887

12. (3R)-3-Hydroxypalmitoyl-[acyl-carrier-protein] hydro-lyase (agri_rxn05332_agri_c0_agri_c), EC 2.3.1.86
   R-3-hydroxypalmitoyl-acylarrierprotein-0 [agri_c] + 0.01 agri_rxn05332_agri_c0_agri_c upper bound [fraction_reaction] ⇌ (2E)-Hexadecenoyl-[acp]0 [agri_c] + 0.01 agri_rxn05332_agri_c0_agri_c lower bound [fraction_reaction] + H2O0 [agri_c]
   Genes: agri_NZ_CP026363_1_1033863_1034276 or agri_NZ_CP026363_1_2911176_2912723 or agri_NZ_CP026363_1_3367119_3365518 or agri_NZ_CP026363_1_3782193_3780637 or agri_NZ_CP026363_1_4190191_4188536 or agri_NZ_CP026363_1_4273761_4272262
   KEGG R04544; MetaNetX MNXR94881

13. (3R)-3-Hydroxypalmitoyl-[acyl-carrier-protein] hydro-lyase (agri_rxn05335_agri_c0_agri_c), EC 2.3.1.86
   (R)-3-Hydroxytetradecanoyl-[acylarrier-protein]0 [agri_c] + 0.01 agri_rxn05335_agri_c0_agri_c upper bound [fraction_reaction] ⇌ 0.01 agri_rxn05335_agri_c0_agri_c lower bound [fraction_reaction] + H2O0 [agri_c] + (2E)-Tetradecenoyl-[acp]0 [agri_c]
   Genes: agri_NZ_CP026363_1_1033863_1034276 or agri_NZ_CP026363_1_2911176_2912723 or agri_NZ_CP026363_1_3367119_3365518 or agri_NZ_CP026363_1_3782193_3780637 or agri_NZ_CP026363_1_4190191_4188536 or agri_NZ_CP026363_1_4273761_4272262
   KEGG R04568; MetaNetX MNXR94879

14. Stearoyl-CoA hydrolase (agri_rxn08444_agri_c0_agri_c), EC 3.1.2.2
   strcoa0 [agri_c] + 0.01 agri_rxn08444_agri_c0_agri_c upper bound [fraction_reaction] + H2O0 [agri_c] → ocdca0 [agri_c] + H+0 [agri_c] + CoA0 [agri_c]
   KEGG R08174; MetaNetX MNXR99133

15. Phosphoenolpyruvate:UDP-N-acetyl-D-glucosamine 1-carboxyvinyl-transferase (agri_rxn00461_agri_c0_agri_c), EC 2.5.1.7
   0.01 agri_rxn00461_agri_c0_agri_c upper bound [fraction_reaction] + Phosphoenolpyruvate0 [agri_c] + UDP-N-acetylglucosamine0 [agri_c] → UDP-N-acetylglucosamine enolpyruvate0 [agri_c] + Phosphate0 [agri_c]
   Genes: agri_NZ_CP026363_1_1026023_1027273 or agri_NZ_CP026363_1_2385893_2387140 or agri_NZ_CP026363_1_975772_977022
   KEGG R00660; MetaNetX MNXR105032

16. ethanolamine ammonia-lyase (acetaldehyde-forming) (agri_rxn00539_agri_c0_agri_c), EC 4.3.1.7
   Aminoethanol0 [agri_c] + 0.01 agri_rxn00539_agri_c0_agri_c upper bound [fraction_reaction] → NH30 [agri_c] + Acetaldehyde0 [agri_c]
   Genes: agri_NZ_CP026363_1_3286137_3285433 or agri_NZ_CP026363_1_862689_863393
   KEGG R00749; MetaNetX MNXR97968

17. D-alanine:D-alanine ligase (ADP-forming) (agri_rxn00851_agri_c0_agri_c), EC 6.3.2.4
   0.01 agri_rxn00851_agri_c0_agri_c upper bound [fraction_reaction] + ATP0 [agri_c] + 2 D-Alanine0 [agri_c] → Ala-Ala0 [agri_c] + Phosphate0 [agri_c] + H+0 [agri_c] + ADP0 [agri_c]
   Genes: agri_NZ_CP026363_1_3836041_3834953
   KEGG R01150; MetaNetX MNXR95678

18. D-Glucosamine 1-phosphate 1,6-phosphomutase (agri_rxn01485_agri_c0_agri_c), EC 5.4.2.10
   D-Glucosamine1-phosphate0 [agri_c] + 0.01 agri_rxn01485_agri_c0_agri_c upper bound [fraction_reaction] ⇌ 0.01 agri_rxn01485_agri_c0_agri_c lower bound [fraction_reaction] + D-Glucosamine phosphate0 [agri_c]
   Genes: agri_NZ_CP026363_1_252469_251126
   KEGG R02060; MetaNetX MNXR102526

19. dTTP:alpha-D-glucose-1-phosphate thymidylyltransferase (agri_rxn01675_agri_c0_agri_c), EC 2.7.7.24
   0.01 agri_rxn01675_agri_c0_agri_c upper bound [fraction_reaction] + Glucose-1-phosphate0 [agri_c] + TTP0 [agri_c] ⇌ dTDPglucose0 [agri_c] + 0.01 agri_rxn01675_agri_c0_agri_c lower bound [fraction_reaction] + PPi0 [agri_c]
   Genes: agri_NZ_CP026363_1_3381011_3380052
   KEGG R02328; MetaNetX MNXR99846

20. (3R)-3-Hydroxybutanoyl-[acyl-carrier-protein] hydro-lyase (agri_rxn05334_agri_c0_agri_c), EC 2.3.1.86
   (R)-3-Hydroxyoctanoyl-[acylarrier protein]0 [agri_c] + 0.01 agri_rxn05334_agri_c0_agri_c upper bound [fraction_reaction] → H2O0 [agri_c] + (2E)-Octenoyl-[acp]0 [agri_c]
   Genes: agri_NZ_CP026363_1_1033863_1034276 or agri_NZ_CP026363_1_2911176_2912723 or agri_NZ_CP026363_1_3367119_3365518 or agri_NZ_CP026363_1_3782193_3780637 or agri_NZ_CP026363_1_4190191_4188536 or agri_NZ_CP026363_1_4273761_4272262
   KEGG R04537; MetaNetX MNXR94888